Path2Models BMID000000141046: Glycerophospholipid metabolism
Organism: Bordetella petrii (strain ATCC BAA-461 / DSM 12804 / CCUG 43448)
19 reactions and 27 genes.
The model assigns no subsystems; reactions are grouped by the KEGG pathway of their KEGG reaction, so a group may be only a fragment of its pathway. Arrows are two-way because the pipeline did not curate directions.

reaction | equation | compartment | EC | gene rule | PMID
MNXR58187_i: CDP-diacylglycerol:L-serine 3-phosphatidyltransferase | H(+) + CMP + 3-sn-phosphatidyl-L-serine <-> a CDP-diacylglycerol + L-serine | intracellular | 2.7.8.8 | Bpet1607 | -
MNXR5890_i: CTP:phosphatidate cytidyltransferase | H(+) + diphosphate(3-) + a CDP-diacylglycerol <-> H(+) + a 1,2-diacylglycerol-3-phosphate + CTP(3-) | intracellular | 2.7.7.41 | Bpet2530 or MetaCyc_GJBO_2557_MONOMER | -
MNXR7806_i: acyl-CoA:1-acyl-sn-glycerol-3-phosphate 2-O-acyltransferase | a 1,2-diacylglycerol-3-phosphate + CoA <-> 1-acyl-sn-glycerol 3-phosphate + acyl-CoA | intracellular | 2.3.1.51 | Bpet0563 or Bpet0776 or MetaCyc_GJBO_787_MONOMER | -
MNXR6027_i: acyl-CoA:sn-glycerol-3-phosphate 1-O-acyltransferase | CoA + 1-acyl-sn-glycerol 3-phosphate <-> acyl-CoA + sn-glycerol 3-phosphate(2-) | intracellular | 2.3.1.15 | Bpet1752 or Bpet2550 or MetaCyc_GJBO_1776_MONOMER or MetaCyc_GJBO_2577_MONOMER | -
MNXR2803_i: sn-Glycero-3-phosphoethanolamine glycerophosphohydrolase | H2O + sn-glycero-3-phosphoethanolamine zwitterion <-> H(+) + ethanolamine + sn-glycerol 3-phosphate(2-) | intracellular | 3.1.4.2, 3.1.4.46 | Bpet2218 | -
MNXR57369_i: L-1-phosphatidylethanolamine:L-serine phosphatidyltransferase | ethanolamine + 3-sn-phosphatidyl-L-serine <-> sn-glycero-3-phosphoethanolamine zwitterion + L-serine | intracellular | 2.7.8.29 | Bpet2337 | -
MNXR56304_i: Phsophatidyl-L-serine carboxy-lyase | H(+) + 3-sn-phosphatidyl-L-serine <-> CO(2) + sn-glycero-3-phosphoethanolamine zwitterion | intracellular | 4.1.1.65 | Bpet2337 or MetaCyc_GJBO_2365_MONOMER | -
MNXR2438_i: sn-Glycerol-3-phosphate:NAD+ 2-oxidoreductase | H(+) + NADH(2-) + glycerone phosphate <-> sn-glycerol 3-phosphate(2-) + NAD(+) | intracellular | 1.1.1.261, 1.1.1.8, 1.1.1.94 | Bpet4698 | -
MNXR2439_i: sn-Glycerol-3-phosphate:NADP+ 2-oxidoreductase | H(+) + NADPH + glycerone phosphate <-> NADP(+) + sn-glycerol 3-phosphate(2-) | intracellular | 1.1.1.261, 1.1.1.94 | Bpet4698 or MetaCyc_GJBO_4769_MONOMER | -
MNXR55514_i: sn-Glycerol-3-phosphate:(acceptor) 2-oxidoreductase | H(+) + sn-glycerol 3-phosphate(2-) + FAD <-> H(+) + FADH2 + glycerone phosphate | intracellular | 1.1.5.3, 1.1.99.5 | Bpet2589 | -
MNXR56093_i: Phosphatidylglycerophosphate phosphohydrolase | H2O + 3-(3-sn-phosphatidyl)-sn-glycerol 1-phosphate <-> sn-glycerol 3-phosphate(2-) + phosphate | intracellular | 3.1.3.27 | Bpet3954 or MetaCyc_GJBO_4014_MONOMER | -
MNXR2802_i: sn-Glycero-3-phosphocholine glycerophosphohydrolase | H2O + L-alpha-glycerophosphocholine <-> H(+) + sn-glycerol 3-phosphate(2-) + choline | intracellular | 3.1.4.2, 3.1.4.46 | Bpet2218 | -
MNXR25497_i: Phosphatidylcholine phosphatidohydrolase | H(+) + a 1,2-diacylglycerol-3-phosphate + choline <-> a 1,2-diacyl-sn-glycero-3-phosphocholine + H2O | intracellular | 3.1.4.4 | MetaCyc_GJBO_2744_MONOMER | -
MNXR1099_i: CDP-diacylglycerol:sn-glycerol-3-phosphate 3-phosphatidyltransferase | H(+) + CMP + 3-(3-sn-phosphatidyl)-sn-glycerol 1-phosphate <-> a CDP-diacylglycerol + sn-glycerol 3-phosphate(2-) | intracellular | 2.7.8.5 | Bpet3255 or MetaCyc_GJBO_3297_MONOMER | -
MNXR59314_i: CDP-diacylglycerol:phosphatidylglycerol 3-phosphatidyltransferase | H(+) + CMP + a cardiolipin <-> a CDP-diacylglycerol + sn-glycerol 3-phosphate(2-) | intracellular | 2.7.8.-, 2.7.8.5 | Bpet2362 or Bpet2713 or Bpet3488 or Bpet4845 | -
MNXR56282_i: R07390 | alditol + a cardiolipin <-> 2 sn-glycerol 3-phosphate(2-) | intracellular | 2.7.8.- | Bpet2362 or Bpet2713 or Bpet3488 or Bpet4845 or MetaCyc_GJBO_2390_MONOMER | -
MNXR1417_i: ATP:1,2-diacylglycerol 3-phosphotransferase | H(+) + a 1,2-diacylglycerol-3-phosphate + ADP <-> ATP + 1,2-diacyl-sn-glycerol | intracellular | 2.7.1.107 | Bpet3950 | -
MNXR4097_i: 1,2-diacyl-sn-glycerol 3-phosphate phosphohydrolase | 1,2-diacyl-sn-glycerol + phosphate <-> a 1,2-diacylglycerol-3-phosphate + H2O | intracellular | 3.1.3.4, 3.1.3.81 | Bpet3950 | -
MNXR61271_i: CTP:1,2-diacyl-sn-glycerol 3-phosphotransferase | H(+) + a 1,2-diacylglycerol-3-phosphate + CDP <-> 1,2-diacyl-sn-glycerol + CTP(3-) | intracellular | 2.7.1.174 | Bpet3950 | -